A KEGG organism pathway
Organism: Bacillus velezensis AS43.3 (Prokaryotes > Bacteria > Bacilli > Bacillus)
Derived from the reference map by orthology, which does not show that the pathway is active here.

## Reaction sequence 1
(1) Acetyl-CoA <=> Acetyl phosphate. Acetyl-CoA + Orthophosphate <=> CoA + Acetyl phosphate (R00230, EC 2.3.1.8). Catalysed by phosphate acetyltransferase: eutD (B938_17885).
(2) Acetyl phosphate <=> Acetate. ATP + Acetate <=> ADP + Acetyl phosphate (R00315, EC 2.7.2.1). Catalysed by acetate kinase: B938_13665.

## Further reactions
- L-Glutamate => 2-Oxoglutarate. L-Glutamate + NAD+ + H2O <=> 2-Oxoglutarate + Ammonia + NADH + H+ (R00243, EC 1.4.1.2). Catalysed by glutamate dehydrogenase: B938_10910, B938_17955.
- Taurine => 5-L-Glutamyl-taurine. (5-L-Glutamyl)-peptide + Taurine <=> Peptide + 5-L-Glutamyl-taurine (R01687, EC 2.3.2.2). Catalysed by gamma-glutamyltranspeptidase / glutathione hydrolase: B938_09595, B938_17095.
- Taurine + Pyruvate <=> Sulfoacetaldehyde + L-Alanine (R05652, EC 2.6.1.77). Catalysed by taurine-pyruvate aminotransferase: B938_04545.
- L-Alanine <=> Pyruvate. L-Alanine + NAD+ + H2O <=> Pyruvate + Ammonia + NADH + H+ (R00396, EC 1.4.1.1). Catalysed by alanine dehydrogenase: B938_14830.

Name of this pathway: Taurine and hypotaurine metabolism - Bacillus velezensis AS43.3
KEGG pathway bamp00430
Class: Metabolism > Metabolism of other amino acids

## Modules complete in this genome
- Phosphate acetyltransferase-acetate kinase pathway, acetyl-CoA => acetate (M00579)
